One subsystem of PC9.15_draft (dr-richard-barker/Myco_tissue_RNAseq), a genome-scale metabolic model of an organism or community that the file does not name: 51 reactions and 13 genes.
The model file names no subsystems; reactions are grouped by the subsystem or pathway that their identifiers have in BiGG, VMH, KEGG or MetaCyc, so a group may be only a fragment of its pathway.

- Naphthalene + NADPH + O2 + H+ => (1R,2S)-Naphthalene epoxide + H2O + NADP in the cytosol. naphthalene, NADPH:oxygen oxidoreductase (RH-hydroxylating or -epoxidizing) (EC 1.14.14.1), encoded by KAJ8702959.1.
- GSH + (1R,2S)-Naphthalene epoxide <=> (1R)-Hydroxy-(2R)-glutathionyl-1,2-dihydronaphthalene in the cytosol. (1R)-hydroxy-(2R)-glutathionyl-1,2-dihydronaphthalene glutathione-lyase (epoxide-forming) (EC 2.5.1.18), encoded by KAJ8691863.1 or KAJ8691864.1 or KAJ8691865.1 or KAJ8693696.1 or KAJ8697016.1 or KAJ8701420.1 or KAJ8701421.1 or KAJ8703261.1 or KAJ8703262.1.
- NADPH + O2 + H+ + Naphthalene => (1S,2R)-Naphthalene epoxide + H2O + NADP in the cytosol. Naphthalene, NADPH:oxygen oxidoreductase (RH-hydroxylating or -epoxidizing) (EC 1.14.14.1), encoded by KAJ8702959.1.
- GSH + (1S,2R)-Naphthalene epoxide <=> (1R)-Glutathionyl-(2R)-hydroxy-1,2-dihydronaphthalene in the cytosol. (1R)-glutathionyl-(2R)-hydroxy-1,2-dihydronaphthalene glutathione-lyase (epoxide-forming) (EC 2.5.1.18), encoded by KAJ8691863.1 or KAJ8691864.1 or KAJ8691865.1 or KAJ8693696.1 or KAJ8697016.1 or KAJ8701420.1 or KAJ8701421.1 or KAJ8703261.1 or KAJ8703262.1.
- GSH + (1S,2R)-Naphthalene epoxide <=> (1S)-Hydroxy-(2S)-glutathionyl-1,2-dihydronaphthalene in the cytosol. (1S)-hydroxy-(2S)-glutathionyl-1,2-dihydronaphthalene glutathione-lyase (epoxide-forming) (EC 2.5.1.18), encoded by KAJ8691863.1 or KAJ8691864.1 or KAJ8691865.1 or KAJ8693696.1 or KAJ8697016.1 or KAJ8701420.1 or KAJ8701421.1 or KAJ8703261.1 or KAJ8703262.1.
- 1-Nitronaphthalene + NADPH + O2 + H+ => 1-Nitronaphthalene-7,8-oxide + H2O + NADP in the cytosol. 1-nitronaphthalene, NADPH:oxygen oxidoreductase (RH-hydroxylating or -epoxidizing) (EC 1.14.14.1), encoded by KAJ8702959.1.
- GSH + 1-Nitronaphthalene-7,8-oxide => 1-Nitro-7-hydroxy-8-glutathionyl-7,8-dihydronaphthalene in the cytosol. 1-nitro-7-hydroxy-8-glutathionyl-7,8-dihydronaphthalene glutathione-lyase (epoxide-forming) (EC 2.5.1.18), encoded by KAJ8691863.1 or KAJ8691864.1 or KAJ8691865.1 or KAJ8693696.1 or KAJ8697016.1 or KAJ8701420.1 or KAJ8701421.1 or KAJ8703261.1 or KAJ8703262.1.
- GSH + 1-Nitronaphthalene-7,8-oxide => 1-Nitro-7-glutathionyl-8-hydroxy-7,8-dihydronaphthalene in the cytosol. 1-nitro-7-glutathionyl-8-hydroxy-7,8-dihydronaphthalene glutathione-lyase (epoxide-forming) (EC 2.5.1.18), encoded by KAJ8691863.1 or KAJ8691864.1 or KAJ8691865.1 or KAJ8693696.1 or KAJ8697016.1 or KAJ8701420.1 or KAJ8701421.1 or KAJ8703261.1 or KAJ8703262.1.
- NADPH + O2 + H+ + 1-Nitronaphthalene => 1-Nitronaphthalene-5,6-oxide + H2O + NADP in the cytosol. 1-nitronaphthalene, NADPH:oxygen oxidoreductase (RH-hydroxylating or -epoxidizing) (EC 1.14.14.1), encoded by KAJ8702959.1.
- GSH + 1-Nitronaphthalene-5,6-oxide => 1-Nitro-5-hydroxy-6-glutathionyl-5,6-dihydronaphthalene in the cytosol. 1-nitro-5-hydroxy-6-glutathionyl-5,6-dihydronaphthalene glutathione-lyase (epoxide-forming) (EC 2.5.1.18), encoded by KAJ8691863.1 or KAJ8691864.1 or KAJ8691865.1 or KAJ8693696.1 or KAJ8697016.1 or KAJ8701420.1 or KAJ8701421.1 or KAJ8703261.1 or KAJ8703262.1.
- GSH + 1-Nitronaphthalene-5,6-oxide => 1-Nitro-5-glutathionyl-6-hydroxy-5,6-dihydronaphthalene in the cytosol. 1-nitro-5-glutathionyl-6-hydroxy-5,6-dihydronaphthalene glutathione-lyase (epoxide-forming) (EC 2.5.1.18), encoded by KAJ8691863.1 or KAJ8691864.1 or KAJ8691865.1 or KAJ8693696.1 or KAJ8697016.1 or KAJ8701420.1 or KAJ8701421.1 or KAJ8703261.1 or KAJ8703262.1.
- Bromobenzene + NADPH + O2 + H+ => Bromobenzene-3,4-oxide + H2O + NADP in the cytosol. bromobenzene, NADPH:oxygen oxidoreductase (RH-hydroxylating or -epoxidizing) (EC 1.14.14.1), encoded by KAJ8702959.1.
- GSH + Bromobenzene-3,4-oxide => 3,4-Dihydro-3-hydroxy-4-S-glutathionyl bromobenzene in the cytosol. 3,4-dihydro-3-hydroxy-4-S-glutathionyl bromobenzene glutathione-lyase (epoxide-forming) (EC 2.5.1.18), encoded by KAJ8691863.1 or KAJ8691864.1 or KAJ8691865.1 or KAJ8693696.1 or KAJ8697016.1 or KAJ8701420.1 or KAJ8701421.1 or KAJ8703261.1 or KAJ8703262.1.
- NADPH + O2 + H+ + Bromobenzene => Bromobenzene-2,3-oxide + H2O + NADP in the cytosol. bromobenzene, NADPH:oxygen oxidoreductase (RH-hydroxylating or -epoxidizing) (EC 1.14.14.1), encoded by KAJ8702959.1.
- GSH + Bromobenzene-2,3-oxide => 2,3-Dihydro-2-S-glutathionyl-3-hydroxy bromobenzene in the cytosol. 2,3-dihydro-2-S-glutathionyl-3-hydroxy bromobenzene glutathione-lyase (epoxide-forming) (EC 2.5.1.18), encoded by KAJ8691863.1 or KAJ8691864.1 or KAJ8691865.1 or KAJ8693696.1 or KAJ8697016.1 or KAJ8701420.1 or KAJ8701421.1 or KAJ8703261.1 or KAJ8703262.1.
- 4-Bromophenol + NADPH + O2 => 4-Bromophenol-2,3-epoxide + H2O + NADP in the cytosol. 4-bromophenol, NADPH:oxygen oxidoreductase (RH-hydroxylating or -epoxidizing) (EC 1.14.14.1), encoded by KAJ8702959.1.
- Benzpyrene + NADPH + O2 + H+ => Benzo[a]pyrene-9,10-oxide + H2O + NADP in the cytosol. Benzpyrene, NADPH:oxygen oxidoreductase (RH-hydroxylating or -epoxidizing) (EC 1.14.14.1), encoded by KAJ8702959.1.
- NADPH + O2 + H+ + Benzpyrene => Benzo[a]pyrene-7,8-oxide + H2O + NADP in the cytosol. Benzpyrene,NADPH:oxygen oxidoreductase (RH-hydroxylating or -epoxidizing) (EC 1.14.14.1), encoded by KAJ8702959.1.
- NADPH + O2 + H+ + Benzpyrene => Benzo[a]pyrene-4,5-oxide + H2O + NADP in the cytosol. Benzpyrene,NADPH:oxygen oxidoreductase (RH-hydroxylating or -epoxidizing) (EC 1.14.14.1), encoded by KAJ8702959.1.
- GSH + Benzo[a]pyrene-4,5-oxide => 4,5-Dihydro-4-hydroxy-5-S-glutathionyl-benzo[a]pyrene in the cytosol. 4,5-dihydro-4-hydroxy-5-S-glutathionyl-benzo[a]pyrene glutathione-lyase (epoxide-forming) (EC 2.5.1.18), encoded by KAJ8691863.1 or KAJ8691864.1 or KAJ8691865.1 or KAJ8693696.1 or KAJ8697016.1 or KAJ8701420.1 or KAJ8701421.1 or KAJ8703261.1 or KAJ8703262.1.
- Benzo[a]pyrene-7,8-diol + GSH <=> 7,8-Dihydro-7-hydroxy-8-S-glutathionyl-benzo[a]pyrene + H2O in the cytosol. 7,8-dihydro-7-hydroxy-8-S-glutathionyl-benzo[a]pyrene hydrolase (EC 2.5.1.18), encoded by KAJ8691863.1 or KAJ8691864.1 or KAJ8691865.1 or KAJ8693696.1 or KAJ8697016.1 or KAJ8701420.1 or KAJ8701421.1 or KAJ8703261.1 or KAJ8703262.1.
- Benzo[a]pyrene-cis-7,8-dihydrodiol + GSH <=> H2O + 7,8-Dihydro-7-hydroxy-8-S-glutathionyl-benzo[a]pyrene in the cytosol. 7,8-dihydro-7-hydroxy-8-S-glutathionyl-benzo[a]pyrene hydrolase (EC 2.5.1.18), encoded by KAJ8691863.1 or KAJ8691864.1 or KAJ8691865.1 or KAJ8693696.1 or KAJ8697016.1 or KAJ8701420.1 or KAJ8701421.1 or KAJ8703261.1 or KAJ8703262.1.
- NADPH + O2 + H+ + Benzo[a]pyrene-7,8-diol => Benzo[a]pyrene-7,8-dihydrodiol-9,10-oxide + H2O + NADP in the cytosol. benzo[a]pyrene-7,8-diol, NADPH:oxygen oxidoreductase (RH-hydroxylating or -epoxidizing) (EC 1.14.14.1), encoded by KAJ8702959.1.
- 9-Hydroxybenzo[a]pyrene + NADPH + O2 + H+ => 9-Hydroxybenzo[a]pyrene-4,5-oxide + H2O + NADP in the cytosol. 9-hydroxybenzo[a]pyrene, NADPH:oxygen oxidoreductase (RH-hydroxylating or -epoxidizing) (EC 1.14.14.1), encoded by KAJ8702959.1.
- Vinylidene chloride + NADPH + O2 + H+ => 2,2-Dichloroacetaldehyde + H2O + NADP in the cytosol. 1,1-dichloroethylene, NADPH:oxygen oxidoreductase (RH-hydroxylating or -epoxidizing) (EC 1.14.14.1), encoded by KAJ8702959.1.
- GSH + 2,2-Dichloroacetaldehyde <=> S-(2,2-Dichloro-1-hydroxy)ethyl glutathione in the cytosol. S-(2,2-dichloro-1-hydroxy)ethyl-glutathione 2,2-dichloroacetaldehyde-lyase (glutathione-forming) (EC 2.5.1.18), encoded by KAJ8691863.1 or KAJ8691864.1 or KAJ8691865.1 or KAJ8693696.1 or KAJ8697016.1 or KAJ8701420.1 or KAJ8701421.1 or KAJ8703261.1 or KAJ8703262.1.
- NADPH + O2 + H+ + Vinylidene chloride => 2,2-Dichlorooxirane + H2O + NADP in the cytosol. 1,1-dichloroethylene, NADPH:oxygen oxidoreductase (RH-hydroxylating or -epoxidizing) (EC 1.14.14.1), encoded by KAJ8702959.1.
- GSH + 2,2-Dichlorooxirane => Cl- + 2-(S-Glutathionyl)acetyl chloride + H+ in the cytosol. 1,1-dichloroethylene-epoxide:glutathione S-(chloroepoxyethyl)transferase [2-(S-glutathionyl)acetyl-chloride-forming] (EC 2.5.1.18), encoded by KAJ8691863.1 or KAJ8691864.1 or KAJ8691865.1 or KAJ8693696.1 or KAJ8697016.1 or KAJ8701420.1 or KAJ8701421.1 or KAJ8703261.1 or KAJ8703262.1.
- GSH + 2-(S-Glutathionyl)acetyl chloride => H+ + Cl- + 2-(S-Glutathionyl)acetyl glutathione in the cytosol. 2-(S-glutathionyl)acetyl-chloride:glutathione 2-(S-glutathionyl)acetyltransferase (EC 2.5.1.18), encoded by KAJ8691863.1 or KAJ8691864.1 or KAJ8691865.1 or KAJ8693696.1 or KAJ8697016.1 or KAJ8701420.1 or KAJ8701421.1 or KAJ8703261.1 or KAJ8703262.1.
- NADPH + O2 + H+ + Vinylidene chloride => Chloroacetyl chloride + H2O + NADP in the cytosol. 1,1-dichloroethylene, NADPH:oxygen oxidoreductase (RH-hydroxylating or -epoxidizing) (EC 1.14.14.1), encoded by KAJ8702959.1.
- GSH + Chloroacetyl chloride => S-(2-Chloroacetyl)glutathione + H+ + Cl- in the cytosol. chloroacetyl-chloride:glutathione S-chloroacetyltransferase (EC 2.5.1.18), encoded by KAJ8691863.1 or KAJ8691864.1 or KAJ8691865.1 or KAJ8693696.1 or KAJ8697016.1 or KAJ8701420.1 or KAJ8701421.1 or KAJ8703261.1 or KAJ8703262.1.
- TCE + NADPH + O2 + H+ => TCE epoxide + H2O + NADP in the cytosol. trichloroethene, NADPH:oxygen oxidoreductase (RH-hydroxylating or -epoxidizing) (EC 1.14.14.1), encoded by KAJ8702959.1.
- NADPH + O2 + H+ + TCE => Chloral + H2O + NADP in the cytosol. trichloroethene, NADPH:oxygen oxidoreductase (RH-hydroxylating or -epoxidizing) (EC 1.14.14.1), encoded by KAJ8702959.1.
- GSH + TCE => DCVG + H+ + Cl- in the cytosol. trichloroethene:glutathione S-(1,2-dichlorovinyl)transferase (EC 2.5.1.18), encoded by KAJ8691863.1 or KAJ8691864.1 or KAJ8691865.1 or KAJ8693696.1 or KAJ8697016.1 or KAJ8701420.1 or KAJ8701421.1 or KAJ8703261.1 or KAJ8703262.1.
- Chloral hydrate + NADH + H+ <=> Trichloroethanol + H2O + NAD in the cytosol. Trichloroethanol:NAD+ oxidoreductase (EC 1.1.1.1), encoded by KAJ8693668.1 or KAJ8699141.1 or KAJ8699142.1.
- NADPH + O2 + Trichloroethanol => Trichloroacetate + H2O + NADP + 2 H+ in the cytosol. Trichloroethanol, NADPH:oxygen oxidoreductase (RH-hydroxylating or -epoxidizing) (EC 1.14.14.1), encoded by KAJ8702959.1.
- 1,2-Dibromoethane + NADPH + O2 => HBr + 2-Bromoacetaldehyde + H2O + NADP in the cytosol. 1,2-dibromoethane,NADPH:oxygen oxidoreductase (RH-hydroxylating or -epoxidizing) (EC 1.14.14.1), encoded by KAJ8702959.1.
- GSH + 2-Bromoacetaldehyde => S-(Formylmethyl)glutathione + H+ + HBr in the cytosol. 2-bromoacetaldehyde:glutathione S-(formylmethyl)transferase (EC 2.5.1.18), encoded by KAJ8691863.1 or KAJ8691864.1 or KAJ8691865.1 or KAJ8693696.1 or KAJ8697016.1 or KAJ8701420.1 or KAJ8701421.1 or KAJ8703261.1 or KAJ8703262.1.
- GSH + 1,2-Dibromoethane => Glutathione episulfonium ion + H+ + 2 HBr in the cytosol. 1,2-dibromoethane:glutathione ethylenetransferase (episulfonium-forming) (EC 2.5.1.18), encoded by KAJ8691863.1 or KAJ8691864.1 or KAJ8691865.1 or KAJ8693696.1 or KAJ8697016.1 or KAJ8701420.1 or KAJ8701421.1 or KAJ8703261.1 or KAJ8703262.1.
- NADPH + O2 + H+ + Benzo[a]pyrene-cis-7,8-dihydrodiol => H2O + NADP + Benzo[a]pyrene-7,8-dihydrodiol-9,10-oxide in the cytosol. benzo[a]pyrene-7,8-diol, NADPH:oxygen oxidoreductase (RH-hydroxylating or -epoxidizing) (EC 1.14.14.1), encoded by KAJ8702959.1.
- Aflatoxin B1 + NADPH + O2 + H+ => Aflatoxin Q1 + H2O + NADP in the cytosol. R09404 (EC 1.14.14.1), encoded by KAJ8702959.1.
- NADPH + O2 + H+ + Aflatoxin B1 => Aflatoxin M1 + H2O + NADP in the cytosol. R09405 (EC 1.14.14.1), encoded by KAJ8702959.1.
- NADPH + O2 + H+ + Aflatoxin M1 => Aflatoxin-M1-8,9-epoxide + H2O + NADP in the cytosol. R09406 (EC 1.14.14.1), encoded by KAJ8702959.1.
- NADPH + O2 + H+ + Aflatoxin B1 => Aflatoxin B1-endo-8,9-epoxide + H2O + NADP in the cytosol. R09407 (EC 1.14.14.1), encoded by KAJ8702959.1.
- NADPH + O2 + H+ + Aflatoxin B1 => 2,3-Epoxyaflatoxin B1 + H2O + NADP in the cytosol. R09408 (EC 1.14.14.1), encoded by KAJ8702959.1.
- GSH + 2,3-Epoxyaflatoxin B1 <=> Aflatoxin B1exo-8,9-epoxide-GSH in the cytosol. glutathione-S-transferase (EC 2.5.1.18), encoded by KAJ8691863.1 or KAJ8691864.1 or KAJ8691865.1 or KAJ8693696.1 or KAJ8697016.1 or KAJ8701420.1 or KAJ8701421.1 or KAJ8703261.1 or KAJ8703262.1.
- 7,12-Dimethylbenz[a]anthracene + NADPH + O2 + H+ => 1a,11b-Dihydro-4,9-dimethylbenz[a]anthra[3,4-b]oxirene + H2O + NADP in the cytosol. R09416 (EC 1.14.14.1), encoded by KAJ8702959.1.
- trans-3,4-Dihydro-3,4-dihydroxy-7,12-dimethylbenz[a]anthracene + NADPH + O2 + H+ => (1aalpha,2beta,3alpha,11calpha)-1a,2,3,11c-Tetrahydro-6,11-dimethylbenzo[6,7]phenanthro[3,4-b]oxirene-2,3-diol + H2O + NADP in the cytosol. R09418 (EC 1.14.14.1), encoded by KAJ8702959.1.
- NNK (carcinogen) + NADPH + O2 + H+ => 4-[(Hydroxymethyl)nitrosoamino]-1-(3-pyridinyl)-1-butanone + H2O + NADP in the cytosol. R09421 (EC 1.14.14.1), encoded by KAJ8702959.1.
- NADPH + O2 + H+ + 7,12-Dimethylbenz[a]anthracene => 12-Methylbenz[a]anthracene-7-methanol + H2O + NADP in the cytosol. R09441 (EC 1.14.14.1), encoded by KAJ8702959.1.
- NADPH + O2 + H+ + 7,12-Dimethylbenz[a]anthracene => 7,12-Dimethylbenz[a]anthracene 5,6-oxide + H2O + NADP in the cytosol. R09442 (EC 1.14.14.1), encoded by KAJ8702959.1.

Subsystem: Metabolism of xenobiotics by cytochrome P450